One subsystem of Lactobacillus plantarum strain 1 (Tjmoutinho/Lactobacillus), a genome-scale metabolic model of Lactiplantibacillus plantarum: 7 reactions and 8 genes.
The model file names no subsystems; reactions are grouped by the subsystem or pathway that their identifiers have in BiGG, VMH, KEGG or MetaCyc, so a group may be only a fragment of its pathway.

1. dTTP:alpha-D-glucose-1-phosphate thymidylyltransferase, EC 2.7.7.24
   Glucose-1-phosphate + TTP ⇌ PPi + dTDPglucose  (cytosol)
   Genes: 1590_._240_._peg_._2739

2. dTDPglucose 4,6-hydro-lyase, EC 4.2.1.46
   dTDPglucose → H2O + dTDP-4-oxo-6-deoxy-D-glucose  (cytosol)
   Genes: 1590_._240_._peg_._2737

3. dTDP-4-dehydro-6-deoxy-D-glucose 3,5-epimerase, EC 5.1.3.13
   dTDP-4-oxo-6-deoxy-D-glucose ⇌ dTDP-4-oxo-L-rhamnose  (cytosol)
   Genes: 1590_._240_._peg_._2738

4. dTDP-6-deoxy-L-mannose:NADP+ 4-oxidoreductase, EC 1.1.1.133
   NADP + dTDP-rhamnose ⇌ NADPH + H+ + dTDP-4-oxo-L-rhamnose  (cytosol)
   Genes: 1590_._240_._peg_._2736 or 1590_._240_._peg_._2736

5. 1D-myo-Inositol 3-phosphate phosphohydrolase, EC 3.1.3.25
   H2O + Inositol 3-phosphate → Phosphate + L-Inositol  (cytosol)
   Genes: 1590_._240_._peg_._2168

6. ATP:streptomycin 6-phosphotransferase, EC 2.7.1.72
   ATP + Streptomycin ⇌ ADP + Streptomycin 6-phosphate  (cytosol)
   Genes: 1590_._240_._peg_._1537 or 1590_._240_._peg_._2322

7. ATP:D-glucose 6-phosphotransferase, EC 2.7.1.1, 2.7.1.2
   ATP + D-Glucose ⇌ ADP + H+ + D-glucose-6-phosphate  (cytosol)
   Genes: 1590_._240_._peg_._973

Subsystem: Streptomycin biosynthesis